Fatty acid metabolism - Hyperoodon ampullatus (northern bottlenose whale)
KEGG pathway hamp01212
Organism: Hyperoodon ampullatus (northern bottlenose whale)
Genes are placed on KEGG's reference pathway by orthology. The organism may not use every step.
Only part of this genome's gene assignments is listed here.
Class: Pathway map

Fatty acid biosynthesis, elongation (module M00083, complete in this genome):
1) Acetyl-[acyl-carrier protein] + Malonyl-[acyl-carrier protein] => Acetoacetyl-[acp]. Acetyl-[acyl-carrier protein] + Malonyl-[acyl-carrier protein] <=> Acetoacetyl-[acp] + CO2 + Acyl-carrier protein (R04355, EC 2.3.1.179, 2.3.1.85). Catalysed by fatty acid synthase, animal type: FASN (307067330); 3-oxoacyl-[acyl-carrier-protein] synthase II: OXSM (307053407).
2) Acetoacetyl-[acp] => (3R)-3-Hydroxybutanoyl-[acyl-carrier protein]. (3R)-3-Hydroxybutanoyl-[acyl-carrier protein] + NADP+ <=> Acetoacetyl-[acp] + NADPH + H+ (R04533, EC 2.3.1.85). Catalysed by fatty acid synthase, animal type: FASN.
3) (3R)-3-Hydroxybutanoyl-[acyl-carrier protein] => But-2-enoyl-[acyl-carrier protein]. (3R)-3-Hydroxybutanoyl-[acyl-carrier protein] <=> But-2-enoyl-[acyl-carrier protein] + H2O (R04428, EC 2.3.1.85). Catalysed by fatty acid synthase, animal type: FASN.
4) But-2-enoyl-[acyl-carrier protein] => Butyryl-[acp]. Butyryl-[acp] + NADP+ <=> But-2-enoyl-[acyl-carrier protein] + NADPH + H+ (R04430, EC 2.3.1.85). Catalysed by fatty acid synthase, animal type: FASN.
5) Butyryl-[acp] + Malonyl-[acyl-carrier protein] => 3-Oxohexanoyl-[acp]. Butyryl-[acp] + Malonyl-[acyl-carrier protein] <=> 3-Oxohexanoyl-[acp] + CO2 + Acyl-carrier protein (R04952, EC 2.3.1.179, 2.3.1.85). Catalysed by fatty acid synthase, animal type: FASN; 3-oxoacyl-[acyl-carrier-protein] synthase II: OXSM.
6) 3-Oxohexanoyl-[acp] => (3R)-3-Hydroxyhexanoyl-[acyl-carrier protein]. (3R)-3-Hydroxyhexanoyl-[acyl-carrier protein] + NADP+ <=> 3-Oxohexanoyl-[acp] + NADPH + H+ (R04953, EC 2.3.1.85). Catalysed by fatty acid synthase, animal type: FASN.
7) (3R)-3-Hydroxyhexanoyl-[acyl-carrier protein] => trans-Hex-2-enoyl-[acp]. (3R)-3-Hydroxyhexanoyl-[acyl-carrier protein] <=> trans-Hex-2-enoyl-[acp] + H2O (R04954, EC 2.3.1.85). Catalysed by fatty acid synthase, animal type: FASN.
8) trans-Hex-2-enoyl-[acp] => Hexanoyl-[acp]. Hexanoyl-[acp] + NADP+ <=> trans-Hex-2-enoyl-[acp] + NADPH + H+ (R04956, EC 2.3.1.85). Catalysed by fatty acid synthase, animal type: FASN.
9) Hexanoyl-[acp] + Malonyl-[acyl-carrier protein] => 3-Oxooctanoyl-[acp]. Hexanoyl-[acp] + Malonyl-[acyl-carrier protein] <=> 3-Oxooctanoyl-[acp] + CO2 + Acyl-carrier protein (R04957, EC 2.3.1.179, 2.3.1.85). Catalysed by fatty acid synthase, animal type: FASN; 3-oxoacyl-[acyl-carrier-protein] synthase II: OXSM.
10) 3-Oxooctanoyl-[acp] => (3R)-3-Hydroxyoctanoyl-[acyl-carrier protein]. (3R)-3-Hydroxyoctanoyl-[acyl-carrier protein] + NADP+ <=> 3-Oxooctanoyl-[acp] + NADPH + H+ (R04536, EC 2.3.1.85). Catalysed by fatty acid synthase, animal type: FASN.
11) (3R)-3-Hydroxyoctanoyl-[acyl-carrier protein] => trans-Oct-2-enoyl-[acp]. (3R)-3-Hydroxyoctanoyl-[acyl-carrier protein] <=> trans-Oct-2-enoyl-[acp] + H2O (R04537, EC 2.3.1.85). Catalysed by fatty acid synthase, animal type: FASN.
12) trans-Oct-2-enoyl-[acp] => Octanoyl-[acp]. Octanoyl-[acp] + NADP+ <=> trans-Oct-2-enoyl-[acp] + NADPH + H+ (R04959, EC 2.3.1.85). Catalysed by fatty acid synthase, animal type: FASN.
13) Octanoyl-[acp] + Malonyl-[acyl-carrier protein] => 3-Oxodecanoyl-[acp]. Octanoyl-[acp] + Malonyl-[acyl-carrier protein] <=> 3-Oxodecanoyl-[acp] + CO2 + Acyl-carrier protein (R04960, EC 2.3.1.179, 2.3.1.85). Catalysed by fatty acid synthase, animal type: FASN; 3-oxoacyl-[acyl-carrier-protein] synthase II: OXSM.
14) 3-Oxodecanoyl-[acp] => (3R)-3-Hydroxydecanoyl-[acyl-carrier protein]. (3R)-3-Hydroxydecanoyl-[acyl-carrier protein] + NADP+ <=> 3-Oxodecanoyl-[acp] + NADPH (R04534, EC 2.3.1.85). Catalysed by fatty acid synthase, animal type: FASN.
15) (3R)-3-Hydroxydecanoyl-[acyl-carrier protein] => trans-Dec-2-enoyl-[acp]. (3R)-3-Hydroxydecanoyl-[acyl-carrier protein] <=> trans-Dec-2-enoyl-[acp] + H2O (R04535, EC 2.3.1.85). Catalysed by fatty acid synthase, animal type: FASN.
16) trans-Dec-2-enoyl-[acp] => Decanoyl-[acp]. Decanoyl-[acp] + NADP+ <=> trans-Dec-2-enoyl-[acp] + NADPH + H+ (R04962, EC 2.3.1.85). Catalysed by fatty acid synthase, animal type: FASN.
17) Decanoyl-[acp] + Malonyl-[acyl-carrier protein] => 3-Oxododecanoyl-[acp]. Decanoyl-[acp] + Malonyl-[acyl-carrier protein] <=> 3-Oxododecanoyl-[acp] + CO2 + Acyl-carrier protein (R04963, EC 2.3.1.179, 2.3.1.85). Catalysed by fatty acid synthase, animal type: FASN; 3-oxoacyl-[acyl-carrier-protein] synthase II: OXSM.
18) 3-Oxododecanoyl-[acp] => (3R)-3-Hydroxydodecanoyl-[acyl-carrier protein]. (3R)-3-Hydroxydodecanoyl-[acyl-carrier protein] + NADP+ <=> 3-Oxododecanoyl-[acp] + NADPH + H+ (R04964, EC 2.3.1.85). Catalysed by fatty acid synthase, animal type: FASN.
19) (3R)-3-Hydroxydodecanoyl-[acyl-carrier protein] => trans-Dodec-2-enoyl-[acp]. (3R)-3-Hydroxydodecanoyl-[acyl-carrier protein] <=> trans-Dodec-2-enoyl-[acp] + H2O (R04965, EC 2.3.1.85). Catalysed by fatty acid synthase, animal type: FASN.
20) trans-Dodec-2-enoyl-[acp] => Dodecanoyl-[acyl-carrier protein]. Dodecanoyl-[acyl-carrier protein] + NADP+ <=> trans-Dodec-2-enoyl-[acp] + NADPH + H+ (R04725, EC 2.3.1.85). Catalysed by fatty acid synthase, animal type: FASN.
21) Dodecanoyl-[acyl-carrier protein] + Malonyl-[acyl-carrier protein] => 3-Oxotetradecanoyl-[acp]. Dodecanoyl-[acyl-carrier protein] + Malonyl-[acyl-carrier protein] <=> 3-Oxotetradecanoyl-[acp] + CO2 + Acyl-carrier protein (R04726, EC 2.3.1.179, 2.3.1.85). Catalysed by fatty acid synthase, animal type: FASN; 3-oxoacyl-[acyl-carrier-protein] synthase II: OXSM.
22) 3-Oxotetradecanoyl-[acp] => (3R)-3-Hydroxytetradecanoyl-[acyl-carrier protein]. (3R)-3-Hydroxytetradecanoyl-[acyl-carrier protein] + NADP+ <=> 3-Oxotetradecanoyl-[acp] + NADPH + H+ (R04566, EC 2.3.1.85). Catalysed by fatty acid synthase, animal type: FASN.
23) (3R)-3-Hydroxytetradecanoyl-[acyl-carrier protein] => trans-Tetradec-2-enoyl-[acp]. (3R)-3-Hydroxytetradecanoyl-[acyl-carrier protein] <=> trans-Tetradec-2-enoyl-[acp] + H2O (R04568, EC 2.3.1.85). Catalysed by fatty acid synthase, animal type: FASN.
24) trans-Tetradec-2-enoyl-[acp] => Tetradecanoyl-[acp]. Tetradecanoyl-[acp] + NADP+ <=> trans-Tetradec-2-enoyl-[acp] + NADPH + H+ (R04967, EC 2.3.1.85). Catalysed by fatty acid synthase, animal type: FASN.
25) Tetradecanoyl-[acp] + Malonyl-[acyl-carrier protein] => 3-Oxohexadecanoyl-[acp]. Tetradecanoyl-[acp] + Malonyl-[acyl-carrier protein] <=> 3-Oxohexadecanoyl-[acp] + CO2 + Acyl-carrier protein (R04968, EC 2.3.1.179, 2.3.1.85). Catalysed by fatty acid synthase, animal type: FASN; 3-oxoacyl-[acyl-carrier-protein] synthase II: OXSM.
26) 3-Oxohexadecanoyl-[acp] => (3R)-3-Hydroxypalmitoyl-[acyl-carrier protein]. (3R)-3-Hydroxypalmitoyl-[acyl-carrier protein] + NADP+ <=> 3-Oxohexadecanoyl-[acp] + NADPH + H+ (R04543, EC 2.3.1.85). Catalysed by fatty acid synthase, animal type: FASN.
27) (3R)-3-Hydroxypalmitoyl-[acyl-carrier protein] => trans-Hexadec-2-enoyl-[acp]. (3R)-3-Hydroxypalmitoyl-[acyl-carrier protein] <=> trans-Hexadec-2-enoyl-[acp] + H2O (R04544, EC 2.3.1.85). Catalysed by fatty acid synthase, animal type: FASN.
28) trans-Hexadec-2-enoyl-[acp] => Hexadecanoyl-[acp]. Hexadecanoyl-[acp] + NADP+ <=> trans-Hexadec-2-enoyl-[acp] + NADPH + H+ (R04970, EC 2.3.1.85). Catalysed by fatty acid synthase, animal type: FASN.

beta-Oxidation (module M00087, complete in this genome):
1) Palmitoyl-CoA => trans-Hexadec-2-enoyl-CoA. Palmitoyl-CoA + FAD <=> trans-Hexadec-2-enoyl-CoA + FADH2 (R01279, EC 1.3.3.6, 1.3.8.7). Catalysed by acyl-CoA oxidase: ACOX3 (307056445), ACOX1 (307068205); acyl-CoA dehydrogenase: ACADM (307069373).
2) trans-Hexadec-2-enoyl-CoA <=> (S)-3-Hydroxyhexadecanoyl-CoA. (S)-3-Hydroxyhexadecanoyl-CoA <=> trans-Hexadec-2-enoyl-CoA + H2O (R04738, EC 4.2.1.17). Catalysed by enoyl-CoA hydratase: ECHS1 (307062521); enoyl-CoA hydratase / 3-hydroxyacyl-CoA dehydrogenase / 3,2-trans-enoyl-CoA isomerase: EHHADH (307053596); enoyl-CoA hydratase / long-chain 3-hydroxyacyl-CoA dehydrogenase: HADHA (307064524).
3) (S)-3-Hydroxyhexadecanoyl-CoA <=> 3-Oxopalmitoyl-CoA. (S)-3-Hydroxyhexadecanoyl-CoA + NAD+ <=> 3-Oxopalmitoyl-CoA + NADH + H+ (R04737, EC 1.1.1.211, 1.1.1.35). Catalysed by enoyl-CoA hydratase / 3-hydroxyacyl-CoA dehydrogenase / 3,2-trans-enoyl-CoA isomerase: EHHADH; enoyl-CoA hydratase / long-chain 3-hydroxyacyl-CoA dehydrogenase: HADHA.
4) 3-Oxopalmitoyl-CoA <=> Tetradecanoyl-CoA + Acetyl-CoA. Tetradecanoyl-CoA + Acetyl-CoA <=> CoA + 3-Oxopalmitoyl-CoA (R03991, EC 2.3.1.16). Catalysed by acetyl-CoA acyltransferase 2: ACAA2 (307062477).
5) Tetradecanoyl-CoA => trans-Tetradec-2-enoyl-CoA. Tetradecanoyl-CoA + FAD <=> trans-Tetradec-2-enoyl-CoA + FADH2 (R03990, EC 1.3.3.6, 1.3.8.7). Catalysed by acyl-CoA oxidase: ACOX3, ACOX1; acyl-CoA dehydrogenase: ACADM.
6) trans-Tetradec-2-enoyl-CoA <=> (S)-3-Hydroxytetradecanoyl-CoA. (S)-3-Hydroxytetradecanoyl-CoA <=> trans-Tetradec-2-enoyl-CoA + H2O (R04740, EC 4.2.1.17). Catalysed by enoyl-CoA hydratase: ECHS1; enoyl-CoA hydratase / 3-hydroxyacyl-CoA dehydrogenase / 3,2-trans-enoyl-CoA isomerase: EHHADH; enoyl-CoA hydratase / long-chain 3-hydroxyacyl-CoA dehydrogenase: HADHA.
7) (S)-3-Hydroxytetradecanoyl-CoA <=> 3-Oxotetradecanoyl-CoA. (S)-3-Hydroxytetradecanoyl-CoA + NAD+ <=> 3-Oxotetradecanoyl-CoA + NADH (R04739, EC 1.1.1.211, 1.1.1.35). Catalysed by enoyl-CoA hydratase / 3-hydroxyacyl-CoA dehydrogenase / 3,2-trans-enoyl-CoA isomerase: EHHADH; enoyl-CoA hydratase / long-chain 3-hydroxyacyl-CoA dehydrogenase: HADHA.
8) 3-Oxotetradecanoyl-CoA <=> Lauroyl-CoA + Acetyl-CoA. Lauroyl-CoA + Acetyl-CoA <=> CoA + 3-Oxotetradecanoyl-CoA (R03858, EC 2.3.1.16). Catalysed by acetyl-CoA acyltransferase 2: ACAA2.
9) Lauroyl-CoA => 2-trans-Dodecenoyl-CoA. Lauroyl-CoA + FAD <=> 2-trans-Dodecenoyl-CoA + FADH2 (R03857, EC 1.3.3.6, 1.3.8.7). Catalysed by acyl-CoA oxidase: ACOX3, ACOX1; acyl-CoA dehydrogenase: ACADM.
10) 2-trans-Dodecenoyl-CoA <=> (S)-3-Hydroxydodecanoyl-CoA. (S)-3-Hydroxydodecanoyl-CoA <=> 2-trans-Dodecenoyl-CoA + H2O (R04170, EC 4.2.1.17). Catalysed by enoyl-CoA hydratase: ECHS1; enoyl-CoA hydratase / 3-hydroxyacyl-CoA dehydrogenase / 3,2-trans-enoyl-CoA isomerase: EHHADH; enoyl-CoA hydratase / long-chain 3-hydroxyacyl-CoA dehydrogenase: HADHA.
11) (S)-3-Hydroxydodecanoyl-CoA <=> 3-Oxododecanoyl-CoA. (S)-3-Hydroxydodecanoyl-CoA + NAD+ <=> 3-Oxododecanoyl-CoA + NADH + H+ (R04741, EC 1.1.1.211, 1.1.1.35). Catalysed by enoyl-CoA hydratase / 3-hydroxyacyl-CoA dehydrogenase / 3,2-trans-enoyl-CoA isomerase: EHHADH; enoyl-CoA hydratase / long-chain 3-hydroxyacyl-CoA dehydrogenase: HADHA.
12) 3-Oxododecanoyl-CoA <=> Decanoyl-CoA + Acetyl-CoA. Decanoyl-CoA + Acetyl-CoA <=> CoA + 3-Oxododecanoyl-CoA (R04742, EC 2.3.1.16). Catalysed by acetyl-CoA acyltransferase 2: ACAA2.
13) Decanoyl-CoA => trans-Dec-2-enoyl-CoA. Decanoyl-CoA + FAD <=> trans-Dec-2-enoyl-CoA + FADH2 (R04754, EC 1.3.3.6, 1.3.8.7). Catalysed by acyl-CoA oxidase: ACOX3, ACOX1; acyl-CoA dehydrogenase: ACADM.
14) trans-Dec-2-enoyl-CoA <=> (S)-Hydroxydecanoyl-CoA. (S)-Hydroxydecanoyl-CoA <=> trans-Dec-2-enoyl-CoA + H2O (R04744, EC 4.2.1.17). Catalysed by enoyl-CoA hydratase: ECHS1; enoyl-CoA hydratase / 3-hydroxyacyl-CoA dehydrogenase / 3,2-trans-enoyl-CoA isomerase: EHHADH; enoyl-CoA hydratase / long-chain 3-hydroxyacyl-CoA dehydrogenase: HADHA.
15) (S)-Hydroxydecanoyl-CoA <=> 3-Oxodecanoyl-CoA. (S)-Hydroxydecanoyl-CoA + NAD+ <=> 3-Oxodecanoyl-CoA + NADH + H+ (R04743, EC 1.1.1.211, 1.1.1.35). Catalysed by enoyl-CoA hydratase / 3-hydroxyacyl-CoA dehydrogenase / 3,2-trans-enoyl-CoA isomerase: EHHADH; enoyl-CoA hydratase / long-chain 3-hydroxyacyl-CoA dehydrogenase: HADHA.
16) 3-Oxodecanoyl-CoA <=> Octanoyl-CoA + Acetyl-CoA. Octanoyl-CoA + Acetyl-CoA <=> CoA + 3-Oxodecanoyl-CoA (R03778, EC 2.3.1.16). Catalysed by acetyl-CoA acyltransferase 2: ACAA2.
17) Octanoyl-CoA => trans-Oct-2-enoyl-CoA. Octanoyl-CoA + FAD <=> trans-Oct-2-enoyl-CoA + FADH2 (R03777, EC 1.3.3.6, 1.3.8.7). Catalysed by acyl-CoA oxidase: ACOX3, ACOX1; acyl-CoA dehydrogenase: ACADM.
18) trans-Oct-2-enoyl-CoA <=> (S)-3-Hydroxyoctanoyl-CoA. (S)-3-Hydroxyoctanoyl-CoA <=> trans-Oct-2-enoyl-CoA + H2O (R04746, EC 4.2.1.17). Catalysed by enoyl-CoA hydratase: ECHS1; enoyl-CoA hydratase / 3-hydroxyacyl-CoA dehydrogenase / 3,2-trans-enoyl-CoA isomerase: EHHADH; enoyl-CoA hydratase / long-chain 3-hydroxyacyl-CoA dehydrogenase: HADHA.
19) (S)-3-Hydroxyoctanoyl-CoA <=> 3-Oxooctanoyl-CoA. (S)-3-Hydroxyoctanoyl-CoA + NAD+ <=> 3-Oxooctanoyl-CoA + NADH + H+ (R04745, EC 1.1.1.211, 1.1.1.35). Catalysed by enoyl-CoA hydratase / 3-hydroxyacyl-CoA dehydrogenase / 3,2-trans-enoyl-CoA isomerase: EHHADH; enoyl-CoA hydratase / long-chain 3-hydroxyacyl-CoA dehydrogenase: HADHA.
20) 3-Oxooctanoyl-CoA <=> Hexanoyl-CoA + Acetyl-CoA. Hexanoyl-CoA + Acetyl-CoA <=> CoA + 3-Oxooctanoyl-CoA (R04747, EC 2.3.1.16). Catalysed by acetyl-CoA acyltransferase 2: ACAA2.
21) Hexanoyl-CoA => trans-Hex-2-enoyl-CoA. Hexanoyl-CoA + FAD <=> trans-Hex-2-enoyl-CoA + FADH2 (R04751, EC 1.3.3.6, 1.3.8.7). Catalysed by acyl-CoA oxidase: ACOX3, ACOX1; acyl-CoA dehydrogenase: ACADM.
22) trans-Hex-2-enoyl-CoA <=> (S)-Hydroxyhexanoyl-CoA. (S)-Hydroxyhexanoyl-CoA <=> trans-Hex-2-enoyl-CoA + H2O (R04749, EC 4.2.1.17). Catalysed by enoyl-CoA hydratase: ECHS1; enoyl-CoA hydratase / 3-hydroxyacyl-CoA dehydrogenase / 3,2-trans-enoyl-CoA isomerase: EHHADH; enoyl-CoA hydratase / long-chain 3-hydroxyacyl-CoA dehydrogenase: HADHA.
23) (S)-Hydroxyhexanoyl-CoA <=> 3-Oxohexanoyl-CoA. (S)-Hydroxyhexanoyl-CoA + NAD+ <=> 3-Oxohexanoyl-CoA + NADH + H+ (R04748, EC 1.1.1.211, 1.1.1.35). Catalysed by enoyl-CoA hydratase / 3-hydroxyacyl-CoA dehydrogenase / 3,2-trans-enoyl-CoA isomerase: EHHADH; enoyl-CoA hydratase / long-chain 3-hydroxyacyl-CoA dehydrogenase: HADHA.
24) 3-Oxohexanoyl-CoA <=> Butanoyl-CoA + Acetyl-CoA. Acetyl-CoA + Butanoyl-CoA <=> CoA + 3-Oxohexanoyl-CoA (R01177, EC 2.3.1.16). Catalysed by acetyl-CoA acyltransferase 2: ACAA2.
25) Butanoyl-CoA <=> Crotonoyl-CoA. Butanoyl-CoA + FAD <=> FADH2 + Crotonoyl-CoA (R01175, EC 1.3.3.6, 1.3.8.7). Catalysed by acyl-CoA oxidase: ACOX3, ACOX1; acyl-CoA dehydrogenase: ACADM.
26) Crotonoyl-CoA <=> (S)-3-Hydroxybutanoyl-CoA. (S)-3-Hydroxybutanoyl-CoA <=> Crotonoyl-CoA + H2O (R03026, EC 4.2.1.17). Catalysed by enoyl-CoA hydratase: ECHS1; enoyl-CoA hydratase / 3-hydroxyacyl-CoA dehydrogenase / 3,2-trans-enoyl-CoA isomerase: EHHADH; enoyl-CoA hydratase / long-chain 3-hydroxyacyl-CoA dehydrogenase: HADHA.
27) (S)-3-Hydroxybutanoyl-CoA <=> Acetoacetyl-CoA. (S)-3-Hydroxybutanoyl-CoA + NAD+ <=> Acetoacetyl-CoA + NADH + H+ (R01975, EC 1.1.1.35). Catalysed by enoyl-CoA hydratase / 3-hydroxyacyl-CoA dehydrogenase / 3,2-trans-enoyl-CoA isomerase: EHHADH.
28) Acetoacetyl-CoA <=> Acetyl-CoA. 2 Acetyl-CoA <=> CoA + Acetoacetyl-CoA (R00238, EC 2.3.1.16). Catalysed by acetyl-CoA acyltransferase 2: ACAA2.

beta-Oxidation, peroxisome, VLCFA (module M00861, partly present):
1) (6Z,9Z,12Z,15Z,18Z,21Z)-Tetracosahexaenoyl-CoA => (2E,6Z,9Z,12Z,15Z,18Z,21Z)-Tetracosaheptaenoyl-CoA. (6Z,9Z,12Z,15Z,18Z,21Z)-Tetracosahexaenoyl-CoA + Oxygen <=> (2E,6Z,9Z,12Z,15Z,18Z,21Z)-Tetracosaheptaenoyl-CoA + Hydrogen peroxide (R07934, EC 1.3.3.6). Catalysed by acyl-CoA oxidase: ACOX3, ACOX1.
2) (2E,6Z,9Z,12Z,15Z,18Z,21Z)-Tetracosaheptaenoyl-CoA => (3R,6Z,9Z,12Z,15Z,18Z,21Z)-3-Hydroxytetracosahexaenoyl-CoA. Reaction R07935.
3) (3R,6Z,9Z,12Z,15Z,18Z,21Z)-3-Hydroxytetracosahexaenoyl-CoA => (6Z,9Z,12Z,15Z,18Z,21Z)-3-Oxotetracosahexaenoyl-CoA. Reaction R07936.
4) (6Z,9Z,12Z,15Z,18Z,21Z)-3-Oxotetracosahexaenoyl-CoA => (4Z,7Z,10Z,13Z,16Z,19Z)-Docosahexaenoyl-CoA. (4Z,7Z,10Z,13Z,16Z,19Z)-Docosahexaenoyl-CoA + Acetyl-CoA <=> CoA + (6Z,9Z,12Z,15Z,18Z,21Z)-3-Oxotetracosahexaenoyl-CoA (R07937, EC 2.3.1.176). Catalysed by sterol carrier protein 2: SCP2 (307047741).
5) New starting compound: (6Z,9Z,12Z,15Z,18Z)-Tetracosapentaenoyl-CoA => (2E,6Z,9Z,12Z,15Z,18Z)-Tetracosahexaenoyl-CoA. (6Z,9Z,12Z,15Z,18Z)-Tetracosapentaenoyl-CoA + Oxygen <=> (2E,6Z,9Z,12Z,15Z,18Z)-Tetracosahexaenoyl-CoA + Hydrogen peroxide (R07950, EC 1.3.3.6). Catalysed by acyl-CoA oxidase: ACOX3, ACOX1.
6) (2E,6Z,9Z,12Z,15Z,18Z)-Tetracosahexaenoyl-CoA => (3R,6Z,9Z,12Z,15Z,18Z)-3-Hydroxytetracosapentaenoyl-CoA. Reaction R07951.
7) (3R,6Z,9Z,12Z,15Z,18Z)-3-Hydroxytetracosapentaenoyl-CoA => (6Z,9Z,12Z,15Z,18Z)-3-Oxotetracosapentaenoyl-CoA. Reaction R07952.
8) (6Z,9Z,12Z,15Z,18Z)-3-Oxotetracosapentaenoyl-CoA => (4Z,7Z,10Z,13Z,16Z)-Docosapentaenoyl-CoA. (4Z,7Z,10Z,13Z,16Z)-Docosapentaenoyl-CoA + Acetyl-CoA <=> CoA + (6Z,9Z,12Z,15Z,18Z)-3-Oxotetracosapentaenoyl-CoA (R07953, EC 2.3.1.176). Catalysed by sterol carrier protein 2: SCP2.

Fatty acid biosynthesis, initiation (module M00082, partly present):
1) Acetyl-CoA => Malonyl-CoA. Reaction R00742.
2) Malonyl-CoA => Malonyl-[acyl-carrier protein]. Malonyl-CoA + Acyl-carrier protein <=> CoA + Malonyl-[acyl-carrier protein] (R01626, EC 2.3.1.85). Catalysed by fatty acid synthase, animal type: FASN.
3) From the substrate of step 1: Acetyl-CoA => Acetyl-[acyl-carrier protein]. Acetyl-CoA + Acyl-carrier protein <=> CoA + Acetyl-[acyl-carrier protein] (R01624, EC 2.3.1.85). Catalysed by fatty acid synthase, animal type: FASN.
4) Acetyl-[acyl-carrier protein] + Malonyl-[acyl-carrier protein] => Acetoacetyl-[acp]. Reaction R04355 (FASN, OXSM), as in step 1 of module M00083.

Further reactions:
  Hexadecanoic acid => Palmitoyl-CoA. ATP + Hexadecanoic acid + CoA <=> AMP + Palmitoyl-CoA + Diphosphate (R01280, EC 6.2.1.3). Catalysed by long-chain-fatty-acid---CoA ligase: ACSL6 (307051658), ACSL3 (307056932), ACSL5 (307059668), ACSL1 (307068751), ACSL4 (307069328).
  Hexadecanoyl-[acp] => Hexadecanoic acid. Hexadecanoyl-[acp] + H2O <=> Acyl-carrier protein + Hexadecanoic acid (R01706, EC 2.3.1.85). Catalysed by fatty acid synthase, animal type: FASN.
  Hexadecanoyl-[acp] => 3-Oxostearoyl-[acp]. Hexadecanoyl-[acp] + Malonyl-[acyl-carrier protein] <=> 3-Oxostearoyl-[acp] + Acyl-carrier protein + CO2 (R07762, EC 2.3.1.179). Catalysed by 3-oxoacyl-[acyl-carrier-protein] synthase II: OXSM.
  Palmitoyl-CoA => Hexadecanoic acid. Palmitoyl-CoA + H2O <=> CoA + Hexadecanoic acid (R01274, EC 3.1.2.22). Catalysed by palmitoyl-protein thioesterase: PPT1 (307048696), PPT2 (307059389).
  (2E)-Octadecenoyl-CoA => Stearoyl-CoA. (2E)-Octadecenoyl-CoA + NADPH + H+ <=> Stearoyl-CoA + NADP+ (R07761, EC 1.3.1.93). Catalysed by very-long-chain enoyl-CoA reductase: TECR (307052811).
  Links Stearoyl-CoA and Oleoyl-CoA. Stearoyl-CoA + 2 Ferrocytochrome b5 + Oxygen + 2 H+ <=> Oleoyl-CoA + 2 Ferricytochrome b5 + 2 H2O (R02222, EC 1.14.19.1). Catalysed by stearoyl-CoA desaturase (Delta-9 desaturase): SCD5 (307050076), SCD (307062343).
  Linoleoyl-CoA => gamma-Linolenoyl-CoA. Linoleoyl-CoA + 2 Ferrocytochrome b5 + Oxygen + 2 H+ <=> gamma-Linolenoyl-CoA + 2 Ferricytochrome b5 + 2 H2O (R03814, EC 1.14.19.3). Catalysed by acyl-CoA 6-desaturase (Delta-6 desaturase): FADS2 (307056240).
  (9Z,12Z,15Z)-Octadecatrienoyl-CoA => (6Z,9Z,12Z,15Z)-Octadecatetraenoyl-CoA. (9Z,12Z,15Z)-Octadecatrienoyl-CoA + 2 Ferrocytochrome b5 + Oxygen + 2 H+ <=> (6Z,9Z,12Z,15Z)-Octadecatetraenoyl-CoA + 2 Ferricytochrome b5 + 2 H2O (R07933, EC 1.14.19.3). Catalysed by acyl-CoA 6-desaturase (Delta-6 desaturase): FADS2.
  Oleoyl-CoA => (6Z,9Z)-Octadecadienoyl-CoA. Oleoyl-CoA + 2 Ferrocytochrome b5 + Oxygen + 2 H+ <=> (6Z,9Z)-Octadecadienoyl-CoA + 2 Ferricytochrome b5 + 2 H2O (R12167, EC 1.14.19.3). Catalysed by acyl-CoA 6-desaturase (Delta-6 desaturase): FADS2.
  L-Palmitoylcarnitine => Palmitoyl-CoA. Palmitoyl-CoA + L-Carnitine <=> CoA + L-Palmitoylcarnitine (R01923, EC 2.3.1.21). Catalysed by carnitine O-palmitoyltransferase 2: CPT2 (307049024); carnitine O-palmitoyltransferase 1, muscle isoform: CPT1B (307060256); carnitine O-palmitoyltransferase 1, brain isoform: CPT1C (307066639).
  (9Z,12Z,15Z,18Z,21Z)-Tetracosapentaenoyl-CoA => (6Z,9Z,12Z,15Z,18Z,21Z)-Tetracosahexaenoyl-CoA. (9Z,12Z,15Z,18Z,21Z)-Tetracosapentaenoyl-CoA + 2 Ferrocytochrome b5 + Oxygen + 2 H+ <=> (6Z,9Z,12Z,15Z,18Z,21Z)-Tetracosahexaenoyl-CoA + 2 Ferricytochrome b5 + 2 H2O (R11110, EC 1.14.19.3). Catalysed by acyl-CoA 6-desaturase (Delta-6 desaturase): FADS2.
  (9Z,12Z,15Z,18Z)-Tetracosatetraenoyl-CoA => (6Z,9Z,12Z,15Z,18Z)-Tetracosapentaenoyl-CoA. (9Z,12Z,15Z,18Z)-Tetracosatetraenoyl-CoA + 2 Ferrocytochrome b5 + Oxygen + 2 H+ <=> (6Z,9Z,12Z,15Z,18Z)-Tetracosapentaenoyl-CoA + 2 Ferricytochrome b5 + 2 H2O (R11111, EC 1.14.19.3). Catalysed by acyl-CoA 6-desaturase (Delta-6 desaturase): FADS2.
  Icosenoyl-CoA => (8Z,11Z)-Icosadienoyl-CoA. Icosenoyl-CoA + 2 Ferrocytochrome b5 + Oxygen + 2 H+ <=> (8Z,11Z)-Icosadienoyl-CoA + 2 Ferricytochrome b5 + 2 H2O (R12168, EC 1.14.19.3). Catalysed by acyl-CoA 6-desaturase (Delta-6 desaturase): FADS2.
  (11Z,14Z,17Z)-Icosatrienoyl-CoA => (8Z,11Z,14Z,17Z)-Icosatetraenoyl-CoA. (11Z,14Z,17Z)-Icosatrienoyl-CoA + 2 Ferrocytochrome b5 + Oxygen + 2 H+ <=> (8Z,11Z,14Z,17Z)-Icosatetraenoyl-CoA + 2 Ferricytochrome b5 + 2 H2O (R12170, EC 1.14.19.3). Catalysed by acyl-CoA 6-desaturase (Delta-6 desaturase): FADS2.
  (11Z,14Z)-Icosadienoyl-CoA => 8,11,14-Eicosatrienoyl-CoA. (11Z,14Z)-Icosadienoyl-CoA + 2 Ferrocytochrome b5 + Oxygen + 2 H+ <=> 8,11,14-Eicosatrienoyl-CoA + 2 Ferricytochrome b5 + 2 H2O (R12171, EC 1.14.19.3). Catalysed by acyl-CoA 6-desaturase (Delta-6 desaturase): FADS2.

Other genes on the map:
  ELOVL5 (307058723): elongation of very long chain fatty acids protein 5 [K10244; EC 2.3.1.199]

Modules complete in this genome:
  beta-Oxidation, acyl-CoA synthesis (M00086)
  Fatty acid biosynthesis, elongation (M00083)
  beta-Oxidation (M00087)
